Reactions with no subsystem in an organism or community that the file does not name
Subsystem of SRR9274705.asm1 (Gibbons-Lab/2021_microbiome_course_data), a genome-scale metabolic model of an organism or community that the file does not name. It holds 44 reactions and 32 genes.

1. Aryl alcohol dehydrogenase
   Nicotinamide adenine dinucleotide - reduced + Phenylacetaldehyde <-> Nicotinamide adenine dinucleotide + Phenylethyl alcohol  (cytosol)

2. Phosphoadenylyl selenate reductase  thioredoxin
   3'-Phosphoadenylylselenate + Reduced thioredoxin -> 2 H+ + Adenosine 3',5'-bisphosphate + Selenite + Oxidized thioredoxin  (cytosol)
   Genes: k141_128_26 or k141_97_49

3. Phosphomethylpyrimidine synthase
   5-amino-1-(5-phospho-D-ribosyl)imidazole + S-Adenosyl-L-methionine -> 4-Amino-2-methyl-5-phosphomethylpyrimidine + Carbon monoxide + 5'-Deoxyadenosine + Formate + H+ + L-Methionine  (cytosol)
   Genes: k141_75_63

4. 4-amino-5-hydroxymethyl-2-methylpyrimidine 5-phosphotransferase (ATP)
   4-Amino-2-methyl-5-phosphomethylpyrimidine + ATP -> 2-Methyl-4-amino-5-hydroxymethylpyrimidine diphosphate + ADP + H+  (cytosol)

5. Biomass reaction
   0.000223 10-Formyltetrahydrofolate + 0.513689 L-Alanine + 0.000223 S-Adenosyl-L-methionine + 0.295792 L-Arginine + 0.241055 L-Asparagine + 0.241055 L-Aspartate + 54.1248 ATP + 0.005205 Calcium + 0.005205 Chloride + 0.000576 Coenzyme A + 0.0001 Co2+ + 0.133508 CTP + 0.000709 Copper + 0.09158 L-Cysteine + 0.026166 DATP + 0.027017 DCTP + 0.027017 DGTP + 0.026166 DTTP + 0.000223 Flavin adenine dinucleotide oxidized + 0.006715 Fe2+ + 0.007808 Iron (Fe3+) + 0.26316 L-Glutamine + 0.26316 L-Glutamate + 0.612638 Glycine + 0.215096 GTP + 48.6015 H2O + 0.094738 L-Histidine + 0.290529 L-Isoleucine + 0.195193 Potassium + 0.450531 L-Leucine + 0.343161 L-Lysine + 0.153686 L-Methionine + 0.008675 Magnesium + 0.000223 5,10-Methylenetetrahydrofolate + 0.000691 Manganese + 0.0001 Menaquinol 8 + 0.001831 Nicotinamide adenine dinucleotide + 0.000447 Nicotinamide adenine dinucleotide phosphate + 0.185265 L-Phenylalanine + 0.221055 L-Proline + 0.000223 Pyridoxal 5'-phosphate + 0.000223 Riboflavin C17H20N4O6 + 0.215792 L-Serine + 0.004338 Sulfate + 0.000223 5,6,7,8-Tetrahydrofolate + 0.000223 Thiamine diphosphate + 0.253687 L-Threonine + 0.056843 L-Tryptophan + 0.137896 L-Tyrosine + 0.1 Undecaprenyl-diphospho-N-acetylmuramoyl-(N-acetylglucosamine)-L-ala-D-glu-meso-2,6-diaminopimeloyl-D-ala-D-ala + 0.144104 UTP + 0.423162 L-Valine + 0.000341 Zinc -> 53.95 ADP + 53.95 H+ + 53.9457 Phosphate + 0.773903 Diphosphate  (cytosol)

6. Anthranilate synthase (NH3)
   Chorismate + Ammonia -> Anthranilate + H2O + Pyruvate  (cytosol)
   Genes: k141_16_64 and k141_16_65

7. Pyruvate acetaldehydetransferase (decarboxylating)
   2 H+ + Pyruvate + Thiamine diphosphate -> 2-(alpha-Hydroxyethyl)thiamine diphosphate + CO2  (cytosol)
   Genes: k141_133_66 and k141_133_67

8. 2-aceto-2-hydroxybutanoate synthase
   2-(alpha-Hydroxyethyl)thiamine diphosphate + 2-Oxobutanoate -> (S)-2-Aceto-2-hydroxybutanoate + H+ + Thiamine diphosphate  (cytosol)
   Genes: k141_133_66 and k141_133_67

9. Acetolactate synthase
   2-(alpha-Hydroxyethyl)thiamine diphosphate + Pyruvate -> (S)-2-Acetolactate + H+ + Thiamine diphosphate  (cytosol)
   Genes: k141_133_66 and k141_133_67

10. L-alanine dehydrogenase
   2 H+ + Nicotinamide adenine dinucleotide - reduced + Ammonia + Pyruvate -> L-Alanine + H2O + Nicotinamide adenine dinucleotide  (cytosol)
   Genes: k141_140_62

11. L-aspartate oxidase (deaminating; oxaloacetate)
   L-Aspartate + H2O + O2 -> Hydrogen peroxide + H+ + Ammonia + Oxaloacetate  (cytosol)
   Genes: k141_51_42

12. CTP synthase (NH3)
   ATP + Ammonia + UTP -> ADP + CTP + H+ + Phosphate  (cytosol)
   Genes: k141_68_50

13. Cysteine lyase (nadph)
   L-Cysteine + H+ + Nicotinamide adenine dinucleotide phosphate - reduced -> L-Alanine + Hydrogen sulfide + Nicotinamide adenine dinucleotide phosphate  (cytosol)
   Genes: k141_168_106
   MetaNetX MNXR97005

14. Diaminohydroxyphosphoribosylaminopyrimidine deaminase
   2 5 Diamino 6 hydroxy 4 5 phosphoribosylamino pyrimidine + H2O -> 5-Amino-6-(5'-phosphoribosylamino)uracil + Ammonia  (cytosol)
   Genes: k141_153_21

15. FGFT
   N2-Formyl-N1-(5-phospho-D-ribosyl)glycinamide + 2 H+ + 5,6,7,8-Tetrahydrofolate -> N1-(5-Phospho-D-ribosyl)glycinamide + H2O + 5,10-Methenyltetrahydrofolate  (cytosol)
   Genes: k141_159_47 or k141_168_41

16. Aldose 1 epimerase
   D-Galactose <-> Alpha D galactose  (cytosol)
   Genes: k141_122_22

17. Galactokinase
   Alpha D galactose + ATP -> ADP + Alpha-D-Galactose 1-phosphate + H+  (cytosol)
   Genes: k141_85_18

18. Glutamine synthetase
   ATP + L-Glutamate + Ammonia -> ADP + L-Glutamine + Phosphate  (cytosol)
   Genes: k141_107_201 or k141_14_2

19. Glutamyl tRNA synthetase
   ATP + L-Glutamate + TRNA (Glu) -> AMP + L-Glutamyl-tRNA(Glu) + Diphosphate  (cytosol)
   Genes: k141_39_11

20. Carboxylic acid dissociation
   H+ + Bicarbonate <-> Carbonic acid  (cytosol)
   Genes: none (spontaneous)
   MetaNetX MNXR138494

21. Histidinol dehydrogenase
   L-Histidinol + Nicotinamide adenine dinucleotide -> 2 H+ + L-Histidinal + Nicotinamide adenine dinucleotide - reduced  (cytosol)
   Genes: k141_107_78

22. Histidinal dehydrogenase
   H2O + L-Histidinal + Nicotinamide adenine dinucleotide -> H+ + L-Histidine + Nicotinamide adenine dinucleotide - reduced  (cytosol)
   Genes: k141_107_78

23. Hydroxymethylbilane synthase
   H2O + 4 Porphobilinogen -> 4 H+ + Hydroxymethylbilane + 4 Ammonia  (cytosol)

24. 2C-methyl-D-erythritol 2,4 cyclodiphosphate dehydratase (FRDX)
   2-C-methyl-D-erythritol 2,4-cyclodiphosphate + 2 Reduced ferredoxin + H+ -> 2 Oxidized ferredoxin + 1-hydroxy-2-methyl-2-(E)-butenyl 4-diphosphate + H2O  (cytosol)
   Genes: k141_161_23

25. NADH peroxidase, EC 1.11.1.1
   Hydrogen peroxide + H+ + Nicotinamide adenine dinucleotide - reduced -> 2 H2O + Nicotinamide adenine dinucleotide  (cytosol)
   Genes: k141_140_23 or (k141_34_87 and k141_34_88)
   Rhea 18509, 18510; KEGG R00090; MetaNetX MNXR101879

26. NADH oxidase, EC 1.6.3.1, 1.6.3.3
   H+ + Nicotinamide adenine dinucleotide - reduced + O2 -> Hydrogen peroxide + Nicotinamide adenine dinucleotide  (cytosol)
   Genes: k141_140_23
   Rhea 11264, 11265; KEGG R07171; MetaNetX MNXR102010

27. Pyrodoxine-5-phosphate synthase a
   Nicotinamide adenine dinucleotide + O-Phospho-4-hydroxy-L-threonine -> 2-Amino-3-oxo-4-phosphonooxybutyrate + H+ + Nicotinamide adenine dinucleotide - reduced  (cytosol)
   Genes: k141_107_164

28. Pyrodoxine-5-phosphate synthase b
   2-Amino-3-oxo-4-phosphonooxybutyrate + H+ -> 3-Amino-2-oxopropyl phosphate + CO2  (cytosol)

29. Pyrodoxine-5-phosphate synthase c
   3-Amino-2-oxopropyl phosphate + 1-deoxy-D-xylulose 5-phosphate <-> 2 H2O + H+ + Pyridoxine 5'-phosphate + Phosphate  (cytosol)
   Genes: k141_83_3

30. Phosphonate hydrogenase (periplasm)
   H2O + Phosphonate -> Hydrogen + Phosphate  (periplasm)
   Genes: k141_83_34
   Rhea 29451, 29452; MetaNetX MNXR103149

31. Prenyl transferase
   Farnesyl diphosphate + 4 Isopentenyl diphosphate -> All-trans-Heptaprenyl diphosphate + 4 Diphosphate  (cytosol)
   Genes: k141_34_50

32. Tryptophan synthase
   C'-(3-Indolyl)-glycerol 3-phosphate -> Glyceraldehyde 3-phosphate + Indole  (cytosol)
   Genes: k141_16_60 and k141_16_66

33. Tryptophan synthase
   Indole + L-Serine <-> H2O + L-Tryptophan  (cytosol)
   Genes: k141_16_60 and k141_16_66

34. Aromatic amino acid aminotransferase phenylalanine
   Indolepyruvate + L-Phenylalanine <-> Phenylpyruvate + L-Tryptophan  (cytosol)
   Genes: k141_136_14

35. Aromatic amino acid aminotransferase phenylalanine
   4-Methyl-2-oxopentanoate + L-Phenylalanine <-> L-Leucine + Phenylpyruvate  (cytosol)
   Genes: k141_136_14

36. Aromatic amino acid aminotransferase tryptophan
   4-Methyl-2-oxopentanoate + L-Tryptophan <-> Indolepyruvate + L-Leucine  (cytosol)
   Genes: k141_136_14

37. Aromatic amino acid aminotransferase tryptophan
   (S)-3-Methyl-2-oxopentanoate + L-Tryptophan <-> L-Isoleucine + Indolepyruvate  (cytosol)
   Genes: k141_136_14

38. Aromatic amino acid aminotransferase phenylalanine
   (S)-3-Methyl-2-oxopentanoate + L-Phenylalanine <-> L-Isoleucine + Phenylpyruvate  (cytosol)
   Genes: k141_136_14

39. Aromatic amino acid aminotransferase tyrosine
   (S)-3-Methyl-2-oxopentanoate + L-Tyrosine <-> 3-(4-Hydroxyphenyl)pyruvate + L-Isoleucine  (cytosol)
   Genes: k141_136_14

40. Aromatic amino acid aminotransferase tyrosine
   4-Methyl-2-oxopentanoate + L-Tyrosine <-> 3-(4-Hydroxyphenyl)pyruvate + L-Leucine  (cytosol)
   Genes: k141_136_14

41. Aromatic amino acid aminotransferase tyrosine
   Phenylpyruvate + L-Tyrosine <-> 3-(4-Hydroxyphenyl)pyruvate + L-Phenylalanine  (cytosol)
   Genes: k141_136_14

42. Aromatic amino acid aminotransferase tyrosine
   Indolepyruvate + L-Tyrosine <-> 3-(4-Hydroxyphenyl)pyruvate + L-Tryptophan  (cytosol)
   Genes: k141_136_14

43. Glycine oxidoreductase (NADH)
   Glyoxylate + 2 H+ + Nicotinamide adenine dinucleotide - reduced + Ammonia -> Glycine + H2O + Nicotinamide adenine dinucleotide  (cytosol)
   Genes: k141_140_62

44. Glycine oxidase
   Glycine + H2O + O2 -> Glyoxylate + Hydrogen peroxide + H+ + Ammonia  (cytosol)
   Genes: k141_75_62